One subsystem of blankName (saracardoso/Metabolic_Models), a genome-scale metabolic model of Homo sapiens: 6 reactions and 7 genes.

1. Lecithin Retinol Acyltransferase
   PC-LD pool + retinol => 2-lysolecithin pool + retinyl-ester  (cytosol)
   Genes: LRAT
   Evidence: PMID 14596594, 1503811, 15474300

2. Lecithin Retinol Acyltransferase (11-Cis), EC 1.14.14.1
   11-cis-retinol + PC-LD pool => 2-lysolecithin pool + retinyl-ester  (cytosol)
   Evidence: PMID 1503811 Closed in the default model.

3. Lecithin Retinol Acyltransferase (9-Cis), EC 5.4.99.7
   9-cis-retinol + PC-LD pool => 2-lysolecithin pool + Fatty Acid 9-Cis-Retinol  (cytosol)
   Evidence: PMID 1503811 Closed in the default model.

4. Retinol Dehydrogenase (9-Cis, NADPH), EC 1.1.1.105
   9-cis-retinol + NADP+ => 9-cis-retinal + H+ + NADPH  (cytosol)
   Genes: RDH11 or RDH8 or RDH12 or RDH13 or SDR16C5 or RDH14
   Evidence: PMID 12226107, 12372410, 12435598, 1503811, 15258582, 15322982 Closed in the default model.

5. RE1906C, EC 2.5.1.18
   9-cis-retinal + H+ + NADPH + O2 => 4-OH-retinal + H2O + NADP+  (cytosol)
   Evidence: PMID 9647871 Closed in the default model.

6. RE1905C, EC 2.5.1.18
   11-cis-retinal + H+ + NADPH + O2 => 4-OH-9-cis-retinal + H2O + NADP+  (cytosol)
   Evidence: PMID 9647871

Subsystem: Vitamin A metabolism